Pathway: Purine metabolism - Thermaerobacter sp. PB12/4term
KEGG pathway thep00230
Organism: Thermaerobacter sp. PB12/4term (Prokaryotes > Bacteria > Clostridia > Thermaerobacter)
The steps and any description are KEGG's general ones. This genome's genes are matched to them by orthology.
Class: Metabolism > Nucleotide metabolism

Guanine ribonucleotide biosynthesis, IMP => GDP,GTP (module M00050, complete in this genome)
Step 1: IMP => Xanthosine 5'-phosphate. IMP + NAD+ + H2O <=> Xanthosine 5'-phosphate + NADH + H+ (R01130, EC 1.1.1.205). Catalysed by IMP dehydrogenase: guaB (DYI95_001195).
Step 2: Xanthosine 5'-phosphate => GMP. ATP + Xanthosine 5'-phosphate + Ammonia <=> AMP + Diphosphate + GMP (R01230, EC 6.3.5.2). Catalysed by GMP synthase (glutamine-hydrolysing): guaA (DYI95_001235). Alternatively: ATP + Xanthosine 5'-phosphate + L-Glutamine + H2O <=> AMP + Diphosphate + GMP + L-Glutamate (R01231, EC 6.3.5.2). Catalysed by GMP synthase (glutamine-hydrolysing): guaA.
Step 3: GMP <=> GDP. ATP + GMP <=> ADP + GDP (R00332, EC 2.7.4.8). Catalysed by guanylate kinase: gmk (DYI95_004560).
Step 4: GDP <=> GTP. ATP + GDP <=> ADP + GTP (R00330, EC 2.7.4.6). Catalysed by nucleoside-diphosphate kinase: ndk (DYI95_005465).

Adenine ribonucleotide biosynthesis, IMP => ADP,ATP (module M00049, complete in this genome)
Step 1: IMP => N6-(1,2-Dicarboxyethyl)-AMP. GTP + IMP + L-Aspartate <=> GDP + Orthophosphate + N6-(1,2-Dicarboxyethyl)-AMP (R01135, EC 6.3.4.4). Catalysed by adenylosuccinate synthase: DYI95_011795.
Step 2: N6-(1,2-Dicarboxyethyl)-AMP => AMP. N6-(1,2-Dicarboxyethyl)-AMP <=> Fumarate + AMP (R01083, EC 4.3.2.2). Catalysed by adenylosuccinate lyase: DYI95_007145.
Step 3: AMP <=> ADP. ATP + AMP <=> 2 ADP (R00127, EC 2.7.4.3). Catalysed by adenylate kinase: DYI95_011385.
Step 4: ADP <=> ATP. ATP + NDP <=> ADP + Nucleoside triphosphate (R00331, EC 2.7.4.6). Catalysed by nucleoside-diphosphate kinase: ndk.

Deoxyribonucleotide biosynthesis, ADP/GDP/CDP/UDP => dATP/dGTP/dCTP/dUTP (module M00053, complete in this genome)
Step 1: ADP => dADP. dADP + Thioredoxin disulfide + H2O <=> Thioredoxin + ADP (R02017, EC 1.17.4.1). Catalysed by ribonucleoside-diphosphate reductase alpha chain: DYI95_009925, DYI95_001450; ribonucleoside-diphosphate reductase beta chain: DYI95_009920, DYI95_007575.
Step 2: dADP <=> dATP. ATP + dADP <=> ADP + dATP (R01137, EC 2.7.4.6). Catalysed by nucleoside-diphosphate kinase: ndk.
Step 3: New starting compound: GDP => dGDP. dGDP + Thioredoxin disulfide + H2O <=> GDP + Thioredoxin (R02019, EC 1.17.4.1). Catalysed by ribonucleoside-diphosphate reductase alpha chain: DYI95_009925, DYI95_001450; ribonucleoside-diphosphate reductase beta chain: DYI95_009920, DYI95_007575.
Step 4: dGDP <=> dGTP. ATP + dGDP <=> ADP + dGTP (R01857, EC 2.7.4.6). Catalysed by nucleoside-diphosphate kinase: ndk.
Step 5: New starting compound: CDP => dCDP. dCDP + Thioredoxin disulfide + H2O <=> Thioredoxin + CDP (R02024, EC 1.17.4.1). Catalysed by ribonucleoside-diphosphate reductase alpha chain: DYI95_009925, DYI95_001450; ribonucleoside-diphosphate reductase beta chain: DYI95_009920, DYI95_007575.
Step 6: dCDP => dCTP. ATP + dCDP <=> ADP + dCTP (R02326, EC 2.7.4.6). Catalysed by nucleoside-diphosphate kinase: ndk.
Step 7: New starting compound: UDP => dUDP. dUDP + Thioredoxin disulfide + H2O <=> Thioredoxin + UDP (R02018, EC 1.17.4.1). Catalysed by ribonucleoside-diphosphate reductase alpha chain: DYI95_009925, DYI95_001450; ribonucleoside-diphosphate reductase beta chain: DYI95_009920, DYI95_007575.
Step 8: dUDP => dUTP. ATP + dUDP <=> ADP + dUTP (R02331, EC 2.7.4.6). Catalysed by nucleoside-diphosphate kinase: ndk.

De novo purine biosynthesis, PRPP + glutamine => IMP (module M00048, partly present)
Step 1: 5-Phospho-alpha-D-ribose 1-diphosphate + L-Glutamine => 5-Phosphoribosylamine. 5-Phosphoribosylamine + Diphosphate + L-Glutamate <=> L-Glutamine + 5-Phospho-alpha-D-ribose 1-diphosphate + H2O (R01072, EC 2.4.2.14). Catalysed by amidophosphoribosyltransferase: purF (DYI95_007120).
Step 2: 5-Phosphoribosylamine => 5'-Phosphoribosylglycinamide. ATP + 5-Phosphoribosylamine + Glycine <=> ADP + Orthophosphate + 5'-Phosphoribosylglycinamide (R04144, EC 6.3.4.13). Catalysed by phosphoribosylamine---glycine ligase: purD (DYI95_007100).
Step 3: 5'-Phosphoribosylglycinamide => 5'-Phosphoribosyl-N-formylglycinamide. 10-Formyltetrahydrofolate + 5'-Phosphoribosylglycinamide <=> Tetrahydrofolate + 5'-Phosphoribosyl-N-formylglycinamide (R04325, EC 2.1.2.2). Catalysed by phosphoribosylglycinamide formyltransferase 1: DYI95_007110.
Step 4: 5'-Phosphoribosyl-N-formylglycinamide => 2-(Formamido)-N1-(5'-phosphoribosyl)acetamidine. ATP + 5'-Phosphoribosyl-N-formylglycinamide + L-Glutamine + H2O <=> ADP + Orthophosphate + 2-(Formamido)-N1-(5'-phosphoribosyl)acetamidine + L-Glutamate (R04463, EC 6.3.5.3). Catalysed by phosphoribosylformylglycinamidine synthase subunit PurS: purS (DYI95_007135).
Step 5: 2-(Formamido)-N1-(5'-phosphoribosyl)acetamidine => Aminoimidazole ribotide. ATP + 2-(Formamido)-N1-(5'-phosphoribosyl)acetamidine <=> ADP + Orthophosphate + Aminoimidazole ribotide (R04208, EC 6.3.3.1). Catalysed by phosphoribosylformylglycinamidine cyclo-ligase: DYI95_007115.
Step 6: Aminoimidazole ribotide => 5-Carboxyamino-1-(5-phospho-D-ribosyl)imidazole. Reaction R07404. No gene is listed for this step.
Step 7: 5-Carboxyamino-1-(5-phospho-D-ribosyl)imidazole <=> 1-(5-Phospho-D-ribosyl)-5-amino-4-imidazolecarboxylate (R07405, EC 5.4.99.18). Catalysed by 5-(carboxyamino)imidazole ribonucleotide mutase: purE (DYI95_007150).
Step 8: 1-(5-Phospho-D-ribosyl)-5-amino-4-imidazolecarboxylate <=> 1-(5'-Phosphoribosyl)-5-amino-4-(N-succinocarboxamide)-imidazole. ATP + 1-(5-Phospho-D-ribosyl)-5-amino-4-imidazolecarboxylate + L-Aspartate <=> ADP + Orthophosphate + 1-(5'-Phosphoribosyl)-5-amino-4-(N-succinocarboxamide)-imidazole (R04591, EC 6.3.2.6). Catalysed by phosphoribosylaminoimidazole-succinocarboxamide synthase: DYI95_007140.
Step 9: 1-(5'-Phosphoribosyl)-5-amino-4-(N-succinocarboxamide)-imidazole <=> 1-(5'-Phosphoribosyl)-5-amino-4-imidazolecarboxamide. 1-(5'-Phosphoribosyl)-5-amino-4-(N-succinocarboxamide)-imidazole <=> Fumarate + 1-(5'-Phosphoribosyl)-5-amino-4-imidazolecarboxamide (R04559, EC 4.3.2.2). Catalysed by adenylosuccinate lyase: DYI95_007145.
Step 10: 1-(5'-Phosphoribosyl)-5-amino-4-imidazolecarboxamide => 1-(5'-Phosphoribosyl)-5-formamido-4-imidazolecarboxamide. 10-Formyltetrahydrofolate + 1-(5'-Phosphoribosyl)-5-amino-4-imidazolecarboxamide <=> Tetrahydrofolate + 1-(5'-Phosphoribosyl)-5-formamido-4-imidazolecarboxamide (R04560, EC 2.1.2.3). Catalysed by phosphoribosylaminoimidazolecarboxamide formyltransferase / IMP cyclohydrolase: purH (DYI95_007105).
Step 11: 1-(5'-Phosphoribosyl)-5-formamido-4-imidazolecarboxamide <=> IMP. IMP + H2O <=> 1-(5'-Phosphoribosyl)-5-formamido-4-imidazolecarboxamide (R01127, EC 3.5.4.10). Catalysed by phosphoribosylaminoimidazolecarboxamide formyltransferase / IMP cyclohydrolase: purH.

Adenine ribonucleotide degradation, AMP => Urate (module M00958, partly present)
Step 1: AMP => IMP. Reaction R00181. No gene is listed for this step.
Step 2: IMP => Inosine. IMP + H2O <=> Inosine + Orthophosphate (R01126, EC 3.1.3.5). Catalysed by 5'-nucleotidase: DYI95_009935; 5'/3'-nucleotidase: surE (DYI95_005430).
Step 3: From the substrate of step 1: AMP => Adenosine. AMP + H2O <=> Adenosine + Orthophosphate (R00183, EC 3.1.3.5). Catalysed by 5'-nucleotidase: DYI95_009935; 5'/3'-nucleotidase: surE.
Step 4: Adenosine => Inosine. Adenosine + H2O <=> Inosine + Ammonia (R01560, EC 3.5.4.4). Catalysed by purine-nucleoside/S-methyl-5'-thioadenosine phosphorylase / adenosine deaminase: pgeF (DYI95_004385).
Step 5: Inosine <=> Hypoxanthine. Inosine + Orthophosphate <=> Hypoxanthine + alpha-D-Ribose 1-phosphate (R01863, EC 2.4.2.1). Catalysed by purine-nucleoside/S-methyl-5'-thioadenosine phosphorylase / adenosine deaminase: pgeF.
Step 6: Hypoxanthine => Xanthine. Hypoxanthine + NAD+ + H2O <=> Xanthine + NADH + H+ (R01768, EC 1.17.1.4). Catalysed by xanthine dehydrogenase YagR molybdenum-binding subunit: DYI95_007005; xanthine dehydrogenase YagS FAD-binding subunit: DYI95_007000.
Step 7: Xanthine => Urate. Xanthine + NAD+ + H2O <=> Urate + NADH + H+ (R02103, EC 1.17.1.4). Catalysed by xanthine dehydrogenase YagR molybdenum-binding subunit: DYI95_007005; xanthine dehydrogenase YagS FAD-binding subunit: DYI95_007000.

Guanine ribonucleotide degradation, GMP => Urate (module M00959, partly present)
Step 1: GMP => Guanosine. GMP + H2O <=> Guanosine + Orthophosphate (R01227, EC 3.1.3.5). Catalysed by 5'-nucleotidase: DYI95_009935; 5'/3'-nucleotidase: surE.
Step 2: Guanosine <=> Guanine. Guanosine + Orthophosphate <=> Guanine + alpha-D-Ribose 1-phosphate (R02147, EC 2.4.2.1). Catalysed by purine-nucleoside/S-methyl-5'-thioadenosine phosphorylase / adenosine deaminase: pgeF.
Step 3: Guanine => Xanthine. Reaction R01676. No gene is listed for this step.
Step 4: Xanthine => Urate. Reaction R02103 (DYI95_007005, DYI95_007000), as in step 7 of module M00958.

Further reactions
D-Ribose 5-phosphate => 5-Phospho-alpha-D-ribose 1-diphosphate. ATP + D-Ribose 5-phosphate <=> AMP + 5-Phospho-alpha-D-ribose 1-diphosphate (R01049, EC 2.7.6.1). Catalysed by ribose-phosphate pyrophosphokinase: DYI95_000275.
1-(5'-Phosphoribosyl)-5-amino-4-imidazolecarboxamide <=> 5-Amino-4-imidazolecarboxyamide. 1-(5'-Phosphoribosyl)-5-amino-4-imidazolecarboxamide + Diphosphate <=> 5-Amino-4-imidazolecarboxyamide + 5-Phospho-alpha-D-ribose 1-diphosphate (R04378, EC 2.4.2.7). Catalysed by adenine phosphoribosyltransferase: DYI95_005915.
Adenine => Hypoxanthine. Adenine + H2O <=> Hypoxanthine + Ammonia (R01244, EC 3.5.4.2). Catalysed by adenine deaminase: DYI95_006710.
Hypoxanthine => IMP. IMP + Diphosphate <=> Hypoxanthine + 5-Phospho-alpha-D-ribose 1-diphosphate (R01132, EC 2.4.2.8). Catalysed by hypoxanthine phosphoribosyltransferase: hpt (DYI95_001480).
dAMP <=> dADP. ATP + dAMP <=> ADP + dADP (R01547, EC 2.7.4.3). Catalysed by adenylate kinase: DYI95_011385.
dAMP <=> Deoxyadenosine. dAMP + H2O <=> Deoxyadenosine + Orthophosphate (R02088, EC 3.1.3.5). Catalysed by 5'-nucleotidase: DYI95_009935; 5'/3'-nucleotidase: surE.
AMP <=> Adenine. AMP + Diphosphate <=> Adenine + 5-Phospho-alpha-D-ribose 1-diphosphate (R00190, EC 2.4.2.7). Catalysed by adenine phosphoribosyltransferase: DYI95_005915.
Adenosine <=> Adenine. Adenosine + Orthophosphate <=> Adenine + alpha-D-Ribose 1-phosphate (R01561, EC 2.4.2.1). Catalysed by purine-nucleoside/S-methyl-5'-thioadenosine phosphorylase / adenosine deaminase: pgeF.
Xanthine => Xanthosine 5'-phosphate. Xanthosine 5'-phosphate + Diphosphate <=> Xanthine + 5-Phospho-alpha-D-ribose 1-diphosphate (R02142, EC 2.4.2.8). Catalysed by hypoxanthine phosphoribosyltransferase: hpt.
Xanthosine 5'-phosphate => Xanthosine. Xanthosine 5'-phosphate + H2O <=> Xanthosine + Orthophosphate (R02719, EC 3.1.3.5). Catalysed by 5'-nucleotidase: DYI95_009935; 5'/3'-nucleotidase: surE.
Carbamoyl phosphate => HCO3- + Ammonia. ATP + Ammonia + HCO3- <=> ADP + Carbamoyl phosphate + H2O (R00150, EC 2.7.2.2). Catalysed by carbamate kinase: arcC (DYI95_007385).
ATP => AMP. ATP + H2O <=> AMP + Diphosphate (R00087, EC 3.6.1.9). Catalysed by nucleoside triphosphate diphosphatase: DYI95_000300.
Guanine => GMP. GMP + Diphosphate <=> Guanine + 5-Phospho-alpha-D-ribose 1-diphosphate (R01229, EC 2.4.2.8). Catalysed by hypoxanthine phosphoribosyltransferase: hpt.
dGTP => dGMP. dGTP + H2O <=> dGMP + Diphosphate (R01855, EC 3.6.1.-). Catalysed by XTP/dITP diphosphohydrolase: DYI95_011155.
dGMP <=> Deoxyguanosine. dGMP + H2O <=> Deoxyguanosine + Orthophosphate (R01968, EC 3.1.3.5). Catalysed by 5'-nucleotidase: DYI95_009935; 5'/3'-nucleotidase: surE.
dGMP <=> dGDP. ATP + dGMP <=> ADP + dGDP (R02090, EC 2.7.4.8). Catalysed by guanylate kinase: gmk.
N6-Succino-2-amino-2'-deoxyadenylate => dZMP. N6-Succino-2-amino-2'-deoxyadenylate <=> dZMP + Fumarate (R12851, EC 4.3.2.2). Catalysed by adenylosuccinate lyase: DYI95_007145.
dZMP => dZDP. dZMP + ATP <=> dZDP + ADP (R12852, EC 2.7.4.8). Catalysed by guanylate kinase: gmk.
dZDP => dZTP. dZDP + ATP <=> dZTP + ADP (R12853, EC 2.7.4.6). Catalysed by nucleoside-diphosphate kinase: ndk.
GTP => GMP. GTP + H2O <=> GMP + Diphosphate (R00426, EC 3.6.1.9). Catalysed by nucleoside triphosphate diphosphatase: DYI95_000300.
GTP => Guanosine 3'-diphosphate 5'-triphosphate. ATP + GTP <=> AMP + Guanosine 3'-diphosphate 5'-triphosphate (R00429, EC 2.7.6.5). Catalysed by GTP diphosphokinase / guanosine-3',5'-bis(diphosphate) 3'-diphosphatase: DYI95_006180.
Guanosine 3',5'-bis(diphosphate) <=> GDP. Guanosine 3',5'-bis(diphosphate) + H2O <=> GDP + Diphosphate (R00336, EC 3.1.7.2). Catalysed by GTP diphosphokinase / guanosine-3',5'-bis(diphosphate) 3'-diphosphatase: DYI95_006180.
ITP => IDP. ITP + H2O <=> IDP + Orthophosphate (R00719, EC 3.6.1.73). Catalysed by inosine/xanthosine triphosphatase: yjjX (DYI95_006820).
IDP <=> ITP. ATP + IDP <=> ADP + ITP (R00722, EC 2.7.4.6). Catalysed by nucleoside-diphosphate kinase: ndk.
ITP => IMP. ITP + H2O <=> IMP + Diphosphate (R00720, EC 3.6.1.66). Catalysed by XTP/dITP diphosphohydrolase: DYI95_011155; nucleoside triphosphate diphosphatase: DYI95_000300.
ADP-ribose => D-Ribose 5-phosphate. ADP-ribose + H2O <=> AMP + D-Ribose 5-phosphate (R01054, EC 3.6.1.13, 3.6.1.-). Catalysed by ADP-ribose diphosphatase: DYI95_005725.
XTP => Xanthosine 5'-phosphate. XTP + H2O <=> Xanthosine 5'-phosphate + Diphosphate (R02720, EC 3.6.1.66). Catalysed by XTP/dITP diphosphohydrolase: DYI95_011155.
dIDP <=> dITP. ATP + dIDP <=> ADP + dITP (R03530, EC 2.7.4.6). Catalysed by nucleoside-diphosphate kinase: ndk.
dITP => 2'-Deoxyinosine 5'-phosphate. dITP + H2O <=> 2'-Deoxyinosine 5'-phosphate + Diphosphate (R03531, EC 3.6.1.66). Catalysed by XTP/dITP diphosphohydrolase: DYI95_011155.
2',3'-Cyclic AMP => 3'-AMP. 2',3'-Cyclic AMP + H2O <=> 3'-AMP (R03537, EC 3.1.4.16). Catalysed by 2',3'-cyclic-nucleotide 2'-phosphodiesterase: DYI95_005305.
3'-AMP => Adenosine. 3'-AMP + H2O <=> Adenosine + Orthophosphate (R01562, EC 3.1.3.6). Catalysed by 5'/3'-nucleotidase: surE.
2',3'-Cyclic GMP => Guanosine 3'-phosphate. 2',3'-Cyclic GMP + H2O <=> Guanosine 3'-phosphate (R05135, EC 3.1.4.16). Catalysed by 2',3'-cyclic-nucleotide 2'-phosphodiesterase: DYI95_005305.
Guanosine 3'-phosphate => Guanosine. Guanosine 3'-phosphate + H2O <=> Guanosine + Orthophosphate (R02148, EC 3.1.3.6). Catalysed by 5'/3'-nucleotidase: surE.
Sulfate => Adenylyl sulfate. ATP + Sulfate <=> Diphosphate + Adenylyl sulfate (R00529, EC 2.7.7.4). Catalysed by sulfate adenylyltransferase: sat (DYI95_011640).

Modules complete in this genome
Adenine ribonucleotide biosynthesis, IMP => ADP,ATP (M00049)
Guanine ribonucleotide biosynthesis, IMP => GDP,GTP (M00050)
Deoxyribonucleotide biosynthesis, ADP/GDP/CDP/UDP => dATP/dGTP/dCTP/dUTP (M00053)
PRPP biosynthesis, ribose-5P => PRPP (M00005)
